Reactions with no subsystem in Komagataella phaffii GS115 (part 97 of 117)
Subsystem of modelPP_COL (edkerk/pcSecYeastSpecies), a genome-scale metabolic model of Komagataella phaffii GS115. It holds 18080 reactions and 849 genes.

reaction | equation | compartment | EC | gene rule | PMID
r_PAS_chr4_0401_peptide_translation | 1898 H2O + 949 ATP + 949 GTP + 27 L-Tyrosyl-tRNA(Tyr) + 21 L-Alanyl-tRNA(Ala) + 16 L-Arginyl-tRNA(Arg) + 19 L-Asparaginyl-tRNA(Asn) + 14 L-Cysteinyl-tRNA(Cys) + 16 L-Glutaminyl-tRNA(Gln) + 30 Glycyl-tRNA(Gly) + 10 L-Histidyl-tRNA(His) + 23 L-Isoleucyl-tRNA(Ile) + 58 L-Leucyl-tRNA(Leu) + 40 L-Lysine-tRNA (Lys) + 10 L-Methionyl-tRNA (Met) + 24 L-Phenylalanyl-tRNA(Phe) + 18 L-Prolyl-tRNA(Pro) + 42 L-Seryl-tRNA(Ser) + 20 L-Threonyl-tRNA(Thr) + 6 L-Tryptophanyl-tRNA(Trp) + 19 L-Valyl-tRNA(Val) + 32 L-Aspartyl-tRNA(Asp) + 29 L-Glutamyl-tRNA(Glu) -> 1898 H+ + 1898 Phosphate + 949 ADP + 949 GDP + 27 tRNA(Tyr) + 21 tRNA(Ala) + 16 tRNA(Arg) + 19 tRNA(Asn) + 14 tRNA(Cys) + 16 tRNA(Gln) + 30 tRNA(Gly) + 10 tRNA(His) + 23 tRNA(Ile) + 58 tRNA(Leu) + 40 tRNA(Lys) + 10 tRNA(Met) + 24 tRNA(Phe) + 18 tRNA(Pro) + 42 tRNA(Ser) + 20 tRNA(Thr) + 6 tRNA(Trp) + 19 tRNA(Val) + 32 tRNA(Asp) + 29 tRNA (Glu) + PAS_chr4_0401_peptide | cytoplasm | - | - | -
r_PAS_chr4_0405_peptide_translation | 1382 H2O + 691 ATP + 691 GTP + 9 L-Tyrosyl-tRNA(Tyr) + 11 L-Alanyl-tRNA(Ala) + 10 L-Arginyl-tRNA(Arg) + 21 L-Asparaginyl-tRNA(Asn) + 5 L-Cysteinyl-tRNA(Cys) + 17 L-Glutaminyl-tRNA(Gln) + 23 Glycyl-tRNA(Gly) + 7 L-Histidyl-tRNA(His) + 21 L-Isoleucyl-tRNA(Ile) + 39 L-Leucyl-tRNA(Leu) + 23 L-Lysine-tRNA (Lys) + 13 L-Methionyl-tRNA (Met) + 16 L-Phenylalanyl-tRNA(Phe) + 13 L-Prolyl-tRNA(Pro) + 29 L-Seryl-tRNA(Ser) + 18 L-Threonyl-tRNA(Thr) + 2 L-Tryptophanyl-tRNA(Trp) + 18 L-Valyl-tRNA(Val) + 21 L-Aspartyl-tRNA(Asp) + 29 L-Glutamyl-tRNA(Glu) -> 1382 H+ + 1382 Phosphate + 691 ADP + 691 GDP + 9 tRNA(Tyr) + 11 tRNA(Ala) + 10 tRNA(Arg) + 21 tRNA(Asn) + 5 tRNA(Cys) + 17 tRNA(Gln) + 23 tRNA(Gly) + 7 tRNA(His) + 21 tRNA(Ile) + 39 tRNA(Leu) + 23 tRNA(Lys) + 13 tRNA(Met) + 16 tRNA(Phe) + 13 tRNA(Pro) + 29 tRNA(Ser) + 18 tRNA(Thr) + 2 tRNA(Trp) + 18 tRNA(Val) + 21 tRNA(Asp) + 29 tRNA (Glu) + PAS_chr4_0405_peptide | cytoplasm | - | - | -
r_PAS_chr4_0408_peptide_translation | 1358 H2O + 679 ATP + 679 GTP + 17 L-Tyrosyl-tRNA(Tyr) + 17 L-Alanyl-tRNA(Ala) + 15 L-Arginyl-tRNA(Arg) + 15 L-Asparaginyl-tRNA(Asn) + 6 L-Cysteinyl-tRNA(Cys) + 16 L-Glutaminyl-tRNA(Gln) + 21 Glycyl-tRNA(Gly) + 11 L-Histidyl-tRNA(His) + 20 L-Isoleucyl-tRNA(Ile) + 27 L-Leucyl-tRNA(Leu) + 23 L-Lysine-tRNA (Lys) + 7 L-Methionyl-tRNA (Met) + 7 L-Phenylalanyl-tRNA(Phe) + 16 L-Prolyl-tRNA(Pro) + 20 L-Seryl-tRNA(Ser) + 17 L-Threonyl-tRNA(Thr) + 2 L-Tryptophanyl-tRNA(Trp) + 36 L-Valyl-tRNA(Val) + 24 L-Aspartyl-tRNA(Asp) + 22 L-Glutamyl-tRNA(Glu) -> 1358 H+ + 1358 Phosphate + 679 ADP + 679 GDP + 17 tRNA(Tyr) + 17 tRNA(Ala) + 15 tRNA(Arg) + 15 tRNA(Asn) + 6 tRNA(Cys) + 16 tRNA(Gln) + 21 tRNA(Gly) + 11 tRNA(His) + 20 tRNA(Ile) + 27 tRNA(Leu) + 23 tRNA(Lys) + 7 tRNA(Met) + 7 tRNA(Phe) + 16 tRNA(Pro) + 20 tRNA(Ser) + 17 tRNA(Thr) + 2 tRNA(Trp) + 36 tRNA(Val) + 24 tRNA(Asp) + 22 tRNA (Glu) + PAS_chr4_0408_peptide | cytoplasm | - | - | -
r_PAS_chr4_0415_peptide_translation | 1886 H2O + 943 ATP + 943 GTP + 21 L-Tyrosyl-tRNA(Tyr) + 41 L-Alanyl-tRNA(Ala) + 21 L-Arginyl-tRNA(Arg) + 19 L-Asparaginyl-tRNA(Asn) + 4 L-Cysteinyl-tRNA(Cys) + 17 L-Glutaminyl-tRNA(Gln) + 35 Glycyl-tRNA(Gly) + 16 L-Histidyl-tRNA(His) + 32 L-Isoleucyl-tRNA(Ile) + 36 L-Leucyl-tRNA(Leu) + 33 L-Lysine-tRNA (Lys) + 14 L-Methionyl-tRNA (Met) + 14 L-Phenylalanyl-tRNA(Phe) + 22 L-Prolyl-tRNA(Pro) + 30 L-Seryl-tRNA(Ser) + 25 L-Threonyl-tRNA(Thr) + 2 L-Tryptophanyl-tRNA(Trp) + 32 L-Valyl-tRNA(Val) + 27 L-Aspartyl-tRNA(Asp) + 30 L-Glutamyl-tRNA(Glu) -> 1886 H+ + 1886 Phosphate + 943 ADP + 943 GDP + 21 tRNA(Tyr) + 41 tRNA(Ala) + 21 tRNA(Arg) + 19 tRNA(Asn) + 4 tRNA(Cys) + 17 tRNA(Gln) + 35 tRNA(Gly) + 16 tRNA(His) + 32 tRNA(Ile) + 36 tRNA(Leu) + 33 tRNA(Lys) + 14 tRNA(Met) + 14 tRNA(Phe) + 22 tRNA(Pro) + 30 tRNA(Ser) + 25 tRNA(Thr) + 2 tRNA(Trp) + 32 tRNA(Val) + 27 tRNA(Asp) + 30 tRNA (Glu) + PAS_chr4_0415_peptide | cytoplasm | - | - | -
r_PAS_chr4_0416_peptide_translation | 1658 H2O + 829 ATP + 829 GTP + 13 L-Tyrosyl-tRNA(Tyr) + 36 L-Alanyl-tRNA(Ala) + 17 L-Arginyl-tRNA(Arg) + 12 L-Asparaginyl-tRNA(Asn) + L-Cysteinyl-tRNA(Cys) + 15 L-Glutaminyl-tRNA(Gln) + 24 Glycyl-tRNA(Gly) + 9 L-Histidyl-tRNA(His) + 30 L-Isoleucyl-tRNA(Ile) + 35 L-Leucyl-tRNA(Leu) + 29 L-Lysine-tRNA (Lys) + 8 L-Methionyl-tRNA (Met) + 19 L-Phenylalanyl-tRNA(Phe) + 21 L-Prolyl-tRNA(Pro) + 39 L-Seryl-tRNA(Ser) + 23 L-Threonyl-tRNA(Thr) + 3 L-Tryptophanyl-tRNA(Trp) + 35 L-Valyl-tRNA(Val) + 22 L-Aspartyl-tRNA(Asp) + 23 L-Glutamyl-tRNA(Glu) -> 1658 H+ + 1658 Phosphate + 829 ADP + 829 GDP + 13 tRNA(Tyr) + 36 tRNA(Ala) + 17 tRNA(Arg) + 12 tRNA(Asn) + tRNA(Cys) + 15 tRNA(Gln) + 24 tRNA(Gly) + 9 tRNA(His) + 30 tRNA(Ile) + 35 tRNA(Leu) + 29 tRNA(Lys) + 8 tRNA(Met) + 19 tRNA(Phe) + 21 tRNA(Pro) + 39 tRNA(Ser) + 23 tRNA(Thr) + 3 tRNA(Trp) + 35 tRNA(Val) + 22 tRNA(Asp) + 23 tRNA (Glu) + PAS_chr4_0416_peptide | cytoplasm | - | - | -
r_PAS_chr4_0418_peptide_translation | 1370 H2O + 685 ATP + 685 GTP + 16 L-Tyrosyl-tRNA(Tyr) + 30 L-Alanyl-tRNA(Ala) + 17 L-Arginyl-tRNA(Arg) + 11 L-Asparaginyl-tRNA(Asn) + 8 L-Cysteinyl-tRNA(Cys) + 10 L-Glutaminyl-tRNA(Gln) + 29 Glycyl-tRNA(Gly) + 11 L-Histidyl-tRNA(His) + 25 L-Isoleucyl-tRNA(Ile) + 33 L-Leucyl-tRNA(Leu) + 19 L-Lysine-tRNA (Lys) + 7 L-Methionyl-tRNA (Met) + 14 L-Phenylalanyl-tRNA(Phe) + 19 L-Prolyl-tRNA(Pro) + 20 L-Seryl-tRNA(Ser) + 11 L-Threonyl-tRNA(Thr) + 2 L-Tryptophanyl-tRNA(Trp) + 19 L-Valyl-tRNA(Val) + 21 L-Aspartyl-tRNA(Asp) + 20 L-Glutamyl-tRNA(Glu) -> 1370 H+ + 1370 Phosphate + 685 ADP + 685 GDP + 16 tRNA(Tyr) + 30 tRNA(Ala) + 17 tRNA(Arg) + 11 tRNA(Asn) + 8 tRNA(Cys) + 10 tRNA(Gln) + 29 tRNA(Gly) + 11 tRNA(His) + 25 tRNA(Ile) + 33 tRNA(Leu) + 19 tRNA(Lys) + 7 tRNA(Met) + 14 tRNA(Phe) + 19 tRNA(Pro) + 20 tRNA(Ser) + 11 tRNA(Thr) + 2 tRNA(Trp) + 19 tRNA(Val) + 21 tRNA(Asp) + 20 tRNA (Glu) + PAS_chr4_0418_peptide | cytoplasm | - | - | -
r_PAS_chr4_0419_peptide_translation | 3278 H2O + 1639 ATP + 1639 GTP + 10 L-Tyrosyl-tRNA(Tyr) + 57 L-Alanyl-tRNA(Ala) + 47 L-Arginyl-tRNA(Arg) + 28 L-Asparaginyl-tRNA(Asn) + 7 L-Cysteinyl-tRNA(Cys) + 18 L-Glutaminyl-tRNA(Gln) + 51 Glycyl-tRNA(Gly) + 9 L-Histidyl-tRNA(His) + 64 L-Isoleucyl-tRNA(Ile) + 78 L-Leucyl-tRNA(Leu) + 71 L-Lysine-tRNA (Lys) + 22 L-Methionyl-tRNA (Met) + 23 L-Phenylalanyl-tRNA(Phe) + 43 L-Prolyl-tRNA(Pro) + 61 L-Seryl-tRNA(Ser) + 48 L-Threonyl-tRNA(Thr) + 5 L-Tryptophanyl-tRNA(Trp) + 41 L-Valyl-tRNA(Val) + 57 L-Aspartyl-tRNA(Asp) + 79 L-Glutamyl-tRNA(Glu) -> 3278 H+ + 3278 Phosphate + 1639 ADP + 1639 GDP + 10 tRNA(Tyr) + 57 tRNA(Ala) + 47 tRNA(Arg) + 28 tRNA(Asn) + 7 tRNA(Cys) + 18 tRNA(Gln) + 51 tRNA(Gly) + 9 tRNA(His) + 64 tRNA(Ile) + 78 tRNA(Leu) + 71 tRNA(Lys) + 22 tRNA(Met) + 23 tRNA(Phe) + 43 tRNA(Pro) + 61 tRNA(Ser) + 48 tRNA(Thr) + 5 tRNA(Trp) + 41 tRNA(Val) + 57 tRNA(Asp) + 79 tRNA (Glu) + PAS_chr4_0419_peptide | cytoplasm | - | - | -
r_PAS_chr4_0422_peptide_translation | 326 H2O + 163 ATP + 163 GTP + 4 L-Tyrosyl-tRNA(Tyr) + 3 L-Alanyl-tRNA(Ala) + 2 L-Arginyl-tRNA(Arg) + 4 L-Asparaginyl-tRNA(Asn) + 4 L-Cysteinyl-tRNA(Cys) + 5 L-Glutaminyl-tRNA(Gln) + 4 Glycyl-tRNA(Gly) + 2 L-Histidyl-tRNA(His) + 3 L-Isoleucyl-tRNA(Ile) + 4 L-Leucyl-tRNA(Leu) + 8 L-Lysine-tRNA (Lys) + 2 L-Methionyl-tRNA (Met) + 5 L-Phenylalanyl-tRNA(Phe) + 4 L-Prolyl-tRNA(Pro) + 4 L-Seryl-tRNA(Ser) + 4 L-Threonyl-tRNA(Thr) + 3 L-Tryptophanyl-tRNA(Trp) + 5 L-Valyl-tRNA(Val) + 4 L-Aspartyl-tRNA(Asp) + 7 L-Glutamyl-tRNA(Glu) -> 326 H+ + 326 Phosphate + 163 ADP + 163 GDP + 4 tRNA(Tyr) + 3 tRNA(Ala) + 2 tRNA(Arg) + 4 tRNA(Asn) + 4 tRNA(Cys) + 5 tRNA(Gln) + 4 tRNA(Gly) + 2 tRNA(His) + 3 tRNA(Ile) + 4 tRNA(Leu) + 8 tRNA(Lys) + 2 tRNA(Met) + 5 tRNA(Phe) + 4 tRNA(Pro) + 4 tRNA(Ser) + 4 tRNA(Thr) + 3 tRNA(Trp) + 5 tRNA(Val) + 4 tRNA(Asp) + 7 tRNA (Glu) + PAS_chr4_0422_peptide | cytoplasm | - | - | -
r_PAS_chr4_0433_peptide_translation | 1202 H2O + 601 ATP + 601 GTP + 17 L-Tyrosyl-tRNA(Tyr) + 23 L-Alanyl-tRNA(Ala) + 6 L-Arginyl-tRNA(Arg) + 7 L-Asparaginyl-tRNA(Asn) + L-Cysteinyl-tRNA(Cys) + 13 L-Glutaminyl-tRNA(Gln) + 19 Glycyl-tRNA(Gly) + 4 L-Histidyl-tRNA(His) + 20 L-Isoleucyl-tRNA(Ile) + 33 L-Leucyl-tRNA(Leu) + 31 L-Lysine-tRNA (Lys) + 2 L-Methionyl-tRNA (Met) + 9 L-Phenylalanyl-tRNA(Phe) + 12 L-Prolyl-tRNA(Pro) + 16 L-Seryl-tRNA(Ser) + 20 L-Threonyl-tRNA(Thr) + 5 L-Tryptophanyl-tRNA(Trp) + 20 L-Valyl-tRNA(Val) + 14 L-Aspartyl-tRNA(Asp) + 28 L-Glutamyl-tRNA(Glu) -> 1202 H+ + 1202 Phosphate + 601 ADP + 601 GDP + 17 tRNA(Tyr) + 23 tRNA(Ala) + 6 tRNA(Arg) + 7 tRNA(Asn) + tRNA(Cys) + 13 tRNA(Gln) + 19 tRNA(Gly) + 4 tRNA(His) + 20 tRNA(Ile) + 33 tRNA(Leu) + 31 tRNA(Lys) + 2 tRNA(Met) + 9 tRNA(Phe) + 12 tRNA(Pro) + 16 tRNA(Ser) + 20 tRNA(Thr) + 5 tRNA(Trp) + 20 tRNA(Val) + 14 tRNA(Asp) + 28 tRNA (Glu) + PAS_chr4_0433_peptide | cytoplasm | - | - | -
r_PAS_chr4_0437_peptide_translation | 1202 H2O + 601 ATP + 601 GTP + 12 L-Tyrosyl-tRNA(Tyr) + 21 L-Alanyl-tRNA(Ala) + 7 L-Arginyl-tRNA(Arg) + 20 L-Asparaginyl-tRNA(Asn) + 5 L-Cysteinyl-tRNA(Cys) + 12 L-Glutaminyl-tRNA(Gln) + 11 Glycyl-tRNA(Gly) + 8 L-Histidyl-tRNA(His) + 18 L-Isoleucyl-tRNA(Ile) + 21 L-Leucyl-tRNA(Leu) + 22 L-Lysine-tRNA (Lys) + 6 L-Methionyl-tRNA (Met) + 20 L-Phenylalanyl-tRNA(Phe) + 11 L-Prolyl-tRNA(Pro) + 23 L-Seryl-tRNA(Ser) + 20 L-Threonyl-tRNA(Thr) + 5 L-Tryptophanyl-tRNA(Trp) + 18 L-Valyl-tRNA(Val) + 21 L-Aspartyl-tRNA(Asp) + 19 L-Glutamyl-tRNA(Glu) -> 1202 H+ + 1202 Phosphate + 601 ADP + 601 GDP + 12 tRNA(Tyr) + 21 tRNA(Ala) + 7 tRNA(Arg) + 20 tRNA(Asn) + 5 tRNA(Cys) + 12 tRNA(Gln) + 11 tRNA(Gly) + 8 tRNA(His) + 18 tRNA(Ile) + 21 tRNA(Leu) + 22 tRNA(Lys) + 6 tRNA(Met) + 20 tRNA(Phe) + 11 tRNA(Pro) + 23 tRNA(Ser) + 20 tRNA(Thr) + 5 tRNA(Trp) + 18 tRNA(Val) + 21 tRNA(Asp) + 19 tRNA (Glu) + PAS_chr4_0437_peptide | cytoplasm | - | - | -
r_PAS_chr4_0439_peptide_translation | 2742 H2O + 1371 ATP + 1371 GTP + 36 L-Tyrosyl-tRNA(Tyr) + 58 L-Alanyl-tRNA(Ala) + 15 L-Arginyl-tRNA(Arg) + 24 L-Asparaginyl-tRNA(Asn) + 12 L-Cysteinyl-tRNA(Cys) + 16 L-Glutaminyl-tRNA(Gln) + 54 Glycyl-tRNA(Gly) + 12 L-Histidyl-tRNA(His) + 53 L-Isoleucyl-tRNA(Ile) + 71 L-Leucyl-tRNA(Leu) + 30 L-Lysine-tRNA (Lys) + 25 L-Methionyl-tRNA (Met) + 32 L-Phenylalanyl-tRNA(Phe) + 21 L-Prolyl-tRNA(Pro) + 59 L-Seryl-tRNA(Ser) + 44 L-Threonyl-tRNA(Thr) + 16 L-Tryptophanyl-tRNA(Trp) + 61 L-Valyl-tRNA(Val) + 16 L-Aspartyl-tRNA(Asp) + 30 L-Glutamyl-tRNA(Glu) -> 2742 H+ + 2742 Phosphate + 1371 ADP + 1371 GDP + 36 tRNA(Tyr) + 58 tRNA(Ala) + 15 tRNA(Arg) + 24 tRNA(Asn) + 12 tRNA(Cys) + 16 tRNA(Gln) + 54 tRNA(Gly) + 12 tRNA(His) + 53 tRNA(Ile) + 71 tRNA(Leu) + 30 tRNA(Lys) + 25 tRNA(Met) + 32 tRNA(Phe) + 21 tRNA(Pro) + 59 tRNA(Ser) + 44 tRNA(Thr) + 16 tRNA(Trp) + 61 tRNA(Val) + 16 tRNA(Asp) + 30 tRNA (Glu) + PAS_chr4_0439_peptide | cytoplasm | - | - | -
r_PAS_chr4_0449_peptide_translation | 2034 H2O + 1017 ATP + 1017 GTP + 15 L-Tyrosyl-tRNA(Tyr) + 35 L-Alanyl-tRNA(Ala) + 24 L-Arginyl-tRNA(Arg) + 18 L-Asparaginyl-tRNA(Asn) + 6 L-Cysteinyl-tRNA(Cys) + 25 L-Glutaminyl-tRNA(Gln) + 32 Glycyl-tRNA(Gly) + 11 L-Histidyl-tRNA(His) + 33 L-Isoleucyl-tRNA(Ile) + 65 L-Leucyl-tRNA(Leu) + 36 L-Lysine-tRNA (Lys) + 13 L-Methionyl-tRNA (Met) + 30 L-Phenylalanyl-tRNA(Phe) + 23 L-Prolyl-tRNA(Pro) + 45 L-Seryl-tRNA(Ser) + 34 L-Threonyl-tRNA(Thr) + 7 L-Tryptophanyl-tRNA(Trp) + 30 L-Valyl-tRNA(Val) + 10 L-Aspartyl-tRNA(Asp) + 16 L-Glutamyl-tRNA(Glu) -> 2034 H+ + 2034 Phosphate + 1017 ADP + 1017 GDP + 15 tRNA(Tyr) + 35 tRNA(Ala) + 24 tRNA(Arg) + 18 tRNA(Asn) + 6 tRNA(Cys) + 25 tRNA(Gln) + 32 tRNA(Gly) + 11 tRNA(His) + 33 tRNA(Ile) + 65 tRNA(Leu) + 36 tRNA(Lys) + 13 tRNA(Met) + 30 tRNA(Phe) + 23 tRNA(Pro) + 45 tRNA(Ser) + 34 tRNA(Thr) + 7 tRNA(Trp) + 30 tRNA(Val) + 10 tRNA(Asp) + 16 tRNA (Glu) + PAS_chr4_0449_peptide | cytoplasm | - | - | -
r_PAS_chr4_0450_peptide_translation | 2582 H2O + 1291 ATP + 1291 GTP + 19 L-Tyrosyl-tRNA(Tyr) + 30 L-Alanyl-tRNA(Ala) + 38 L-Arginyl-tRNA(Arg) + 35 L-Asparaginyl-tRNA(Asn) + 10 L-Cysteinyl-tRNA(Cys) + 17 L-Glutaminyl-tRNA(Gln) + 31 Glycyl-tRNA(Gly) + 12 L-Histidyl-tRNA(His) + 37 L-Isoleucyl-tRNA(Ile) + 58 L-Leucyl-tRNA(Leu) + 69 L-Lysine-tRNA (Lys) + 12 L-Methionyl-tRNA (Met) + 30 L-Phenylalanyl-tRNA(Phe) + 25 L-Prolyl-tRNA(Pro) + 39 L-Seryl-tRNA(Ser) + 25 L-Threonyl-tRNA(Thr) + 7 L-Tryptophanyl-tRNA(Trp) + 41 L-Valyl-tRNA(Val) + 44 L-Aspartyl-tRNA(Asp) + 66 L-Glutamyl-tRNA(Glu) -> 2582 H+ + 2582 Phosphate + 1291 ADP + 1291 GDP + 19 tRNA(Tyr) + 30 tRNA(Ala) + 38 tRNA(Arg) + 35 tRNA(Asn) + 10 tRNA(Cys) + 17 tRNA(Gln) + 31 tRNA(Gly) + 12 tRNA(His) + 37 tRNA(Ile) + 58 tRNA(Leu) + 69 tRNA(Lys) + 12 tRNA(Met) + 30 tRNA(Phe) + 25 tRNA(Pro) + 39 tRNA(Ser) + 25 tRNA(Thr) + 7 tRNA(Trp) + 41 tRNA(Val) + 44 tRNA(Asp) + 66 tRNA (Glu) + PAS_chr4_0450_peptide | cytoplasm | - | - | -
r_PAS_chr4_0451_peptide_translation | 2614 H2O + 1307 ATP + 1307 GTP + 22 L-Tyrosyl-tRNA(Tyr) + 37 L-Alanyl-tRNA(Ala) + 29 L-Arginyl-tRNA(Arg) + 21 L-Asparaginyl-tRNA(Asn) + 10 L-Cysteinyl-tRNA(Cys) + 19 L-Glutaminyl-tRNA(Gln) + 31 Glycyl-tRNA(Gly) + 12 L-Histidyl-tRNA(His) + 28 L-Isoleucyl-tRNA(Ile) + 60 L-Leucyl-tRNA(Leu) + 67 L-Lysine-tRNA (Lys) + 9 L-Methionyl-tRNA (Met) + 29 L-Phenylalanyl-tRNA(Phe) + 27 L-Prolyl-tRNA(Pro) + 54 L-Seryl-tRNA(Ser) + 34 L-Threonyl-tRNA(Thr) + 9 L-Tryptophanyl-tRNA(Trp) + 51 L-Valyl-tRNA(Val) + 35 L-Aspartyl-tRNA(Asp) + 69 L-Glutamyl-tRNA(Glu) -> 2614 H+ + 2614 Phosphate + 1307 ADP + 1307 GDP + 22 tRNA(Tyr) + 37 tRNA(Ala) + 29 tRNA(Arg) + 21 tRNA(Asn) + 10 tRNA(Cys) + 19 tRNA(Gln) + 31 tRNA(Gly) + 12 tRNA(His) + 28 tRNA(Ile) + 60 tRNA(Leu) + 67 tRNA(Lys) + 9 tRNA(Met) + 29 tRNA(Phe) + 27 tRNA(Pro) + 54 tRNA(Ser) + 34 tRNA(Thr) + 9 tRNA(Trp) + 51 tRNA(Val) + 35 tRNA(Asp) + 69 tRNA (Glu) + PAS_chr4_0451_peptide | cytoplasm | - | - | -
r_PAS_chr4_0465_peptide_translation | 1962 H2O + 981 ATP + 981 GTP + 27 L-Tyrosyl-tRNA(Tyr) + 27 L-Alanyl-tRNA(Ala) + 22 L-Arginyl-tRNA(Arg) + 21 L-Asparaginyl-tRNA(Asn) + 5 L-Cysteinyl-tRNA(Cys) + 20 L-Glutaminyl-tRNA(Gln) + 37 Glycyl-tRNA(Gly) + 10 L-Histidyl-tRNA(His) + 26 L-Isoleucyl-tRNA(Ile) + 49 L-Leucyl-tRNA(Leu) + 34 L-Lysine-tRNA (Lys) + 10 L-Methionyl-tRNA (Met) + 32 L-Phenylalanyl-tRNA(Phe) + 14 L-Prolyl-tRNA(Pro) + 33 L-Seryl-tRNA(Ser) + 27 L-Threonyl-tRNA(Thr) + 12 L-Tryptophanyl-tRNA(Trp) + 26 L-Valyl-tRNA(Val) + 33 L-Aspartyl-tRNA(Asp) + 25 L-Glutamyl-tRNA(Glu) -> 1962 H+ + 1962 Phosphate + 981 ADP + 981 GDP + 27 tRNA(Tyr) + 27 tRNA(Ala) + 22 tRNA(Arg) + 21 tRNA(Asn) + 5 tRNA(Cys) + 20 tRNA(Gln) + 37 tRNA(Gly) + 10 tRNA(His) + 26 tRNA(Ile) + 49 tRNA(Leu) + 34 tRNA(Lys) + 10 tRNA(Met) + 32 tRNA(Phe) + 14 tRNA(Pro) + 33 tRNA(Ser) + 27 tRNA(Thr) + 12 tRNA(Trp) + 26 tRNA(Val) + 33 tRNA(Asp) + 25 tRNA (Glu) + PAS_chr4_0465_peptide | cytoplasm | - | - | -
r_PAS_chr4_0470_peptide_translation | 2082 H2O + 1041 ATP + 1041 GTP + 10 L-Tyrosyl-tRNA(Tyr) + 45 L-Alanyl-tRNA(Ala) + 15 L-Arginyl-tRNA(Arg) + 25 L-Asparaginyl-tRNA(Asn) + 7 L-Cysteinyl-tRNA(Cys) + 21 L-Glutaminyl-tRNA(Gln) + 37 Glycyl-tRNA(Gly) + 8 L-Histidyl-tRNA(His) + 37 L-Isoleucyl-tRNA(Ile) + 36 L-Leucyl-tRNA(Leu) + 37 L-Lysine-tRNA (Lys) + 9 L-Methionyl-tRNA (Met) + 26 L-Phenylalanyl-tRNA(Phe) + 32 L-Prolyl-tRNA(Pro) + 36 L-Seryl-tRNA(Ser) + 35 L-Threonyl-tRNA(Thr) + 5 L-Tryptophanyl-tRNA(Trp) + 46 L-Valyl-tRNA(Val) + 22 L-Aspartyl-tRNA(Asp) + 31 L-Glutamyl-tRNA(Glu) -> 2082 H+ + 2082 Phosphate + 1041 ADP + 1041 GDP + 10 tRNA(Tyr) + 45 tRNA(Ala) + 15 tRNA(Arg) + 25 tRNA(Asn) + 7 tRNA(Cys) + 21 tRNA(Gln) + 37 tRNA(Gly) + 8 tRNA(His) + 37 tRNA(Ile) + 36 tRNA(Leu) + 37 tRNA(Lys) + 9 tRNA(Met) + 26 tRNA(Phe) + 32 tRNA(Pro) + 36 tRNA(Ser) + 35 tRNA(Thr) + 5 tRNA(Trp) + 46 tRNA(Val) + 22 tRNA(Asp) + 31 tRNA (Glu) + PAS_chr4_0470_peptide | cytoplasm | - | - | -
r_PAS_chr4_0471_peptide_translation | 2018 H2O + 1009 ATP + 1009 GTP + 17 L-Tyrosyl-tRNA(Tyr) + 16 L-Alanyl-tRNA(Ala) + 22 L-Arginyl-tRNA(Arg) + 18 L-Asparaginyl-tRNA(Asn) + 8 L-Cysteinyl-tRNA(Cys) + 14 L-Glutaminyl-tRNA(Gln) + 30 Glycyl-tRNA(Gly) + 11 L-Histidyl-tRNA(His) + 34 L-Isoleucyl-tRNA(Ile) + 49 L-Leucyl-tRNA(Leu) + 31 L-Lysine-tRNA (Lys) + 12 L-Methionyl-tRNA (Met) + 24 L-Phenylalanyl-tRNA(Phe) + 28 L-Prolyl-tRNA(Pro) + 46 L-Seryl-tRNA(Ser) + 34 L-Threonyl-tRNA(Thr) + 8 L-Tryptophanyl-tRNA(Trp) + 38 L-Valyl-tRNA(Val) + 44 L-Aspartyl-tRNA(Asp) + 20 L-Glutamyl-tRNA(Glu) -> 2018 H+ + 2018 Phosphate + 1009 ADP + 1009 GDP + 17 tRNA(Tyr) + 16 tRNA(Ala) + 22 tRNA(Arg) + 18 tRNA(Asn) + 8 tRNA(Cys) + 14 tRNA(Gln) + 30 tRNA(Gly) + 11 tRNA(His) + 34 tRNA(Ile) + 49 tRNA(Leu) + 31 tRNA(Lys) + 12 tRNA(Met) + 24 tRNA(Phe) + 28 tRNA(Pro) + 46 tRNA(Ser) + 34 tRNA(Thr) + 8 tRNA(Trp) + 38 tRNA(Val) + 44 tRNA(Asp) + 20 tRNA (Glu) + PAS_chr4_0471_peptide | cytoplasm | - | - | -
r_PAS_chr4_0477_peptide_translation | 970 H2O + 485 ATP + 485 GTP + 7 L-Tyrosyl-tRNA(Tyr) + 15 L-Alanyl-tRNA(Ala) + 11 L-Arginyl-tRNA(Arg) + 14 L-Asparaginyl-tRNA(Asn) + 2 L-Cysteinyl-tRNA(Cys) + 7 L-Glutaminyl-tRNA(Gln) + 16 Glycyl-tRNA(Gly) + 5 L-Histidyl-tRNA(His) + 21 L-Isoleucyl-tRNA(Ile) + 27 L-Leucyl-tRNA(Leu) + 21 L-Lysine-tRNA (Lys) + 9 L-Methionyl-tRNA (Met) + 7 L-Phenylalanyl-tRNA(Phe) + 9 L-Prolyl-tRNA(Pro) + 17 L-Seryl-tRNA(Ser) + 9 L-Threonyl-tRNA(Thr) + 4 L-Tryptophanyl-tRNA(Trp) + 14 L-Valyl-tRNA(Val) + 12 L-Aspartyl-tRNA(Asp) + 15 L-Glutamyl-tRNA(Glu) -> 970 H+ + 970 Phosphate + 485 ADP + 485 GDP + 7 tRNA(Tyr) + 15 tRNA(Ala) + 11 tRNA(Arg) + 14 tRNA(Asn) + 2 tRNA(Cys) + 7 tRNA(Gln) + 16 tRNA(Gly) + 5 tRNA(His) + 21 tRNA(Ile) + 27 tRNA(Leu) + 21 tRNA(Lys) + 9 tRNA(Met) + 7 tRNA(Phe) + 9 tRNA(Pro) + 17 tRNA(Ser) + 9 tRNA(Thr) + 4 tRNA(Trp) + 14 tRNA(Val) + 12 tRNA(Asp) + 15 tRNA (Glu) + PAS_chr4_0477_peptide | cytoplasm | - | - | -
r_PAS_chr4_0478_peptide_translation | 3874 H2O + 1937 ATP + 1937 GTP + 34 L-Tyrosyl-tRNA(Tyr) + 22 L-Alanyl-tRNA(Ala) + 40 L-Arginyl-tRNA(Arg) + 74 L-Asparaginyl-tRNA(Asn) + 11 L-Cysteinyl-tRNA(Cys) + 41 L-Glutaminyl-tRNA(Gln) + 31 Glycyl-tRNA(Gly) + 21 L-Histidyl-tRNA(His) + 77 L-Isoleucyl-tRNA(Ile) + 115 L-Leucyl-tRNA(Leu) + 77 L-Lysine-tRNA (Lys) + 21 L-Methionyl-tRNA (Met) + 55 L-Phenylalanyl-tRNA(Phe) + 40 L-Prolyl-tRNA(Pro) + 78 L-Seryl-tRNA(Ser) + 45 L-Threonyl-tRNA(Thr) + 7 L-Tryptophanyl-tRNA(Trp) + 50 L-Valyl-tRNA(Val) + 60 L-Aspartyl-tRNA(Asp) + 69 L-Glutamyl-tRNA(Glu) -> 3874 H+ + 3874 Phosphate + 1937 ADP + 1937 GDP + 34 tRNA(Tyr) + 22 tRNA(Ala) + 40 tRNA(Arg) + 74 tRNA(Asn) + 11 tRNA(Cys) + 41 tRNA(Gln) + 31 tRNA(Gly) + 21 tRNA(His) + 77 tRNA(Ile) + 115 tRNA(Leu) + 77 tRNA(Lys) + 21 tRNA(Met) + 55 tRNA(Phe) + 40 tRNA(Pro) + 78 tRNA(Ser) + 45 tRNA(Thr) + 7 tRNA(Trp) + 50 tRNA(Val) + 60 tRNA(Asp) + 69 tRNA (Glu) + PAS_chr4_0478_peptide | cytoplasm | - | - | -
r_PAS_chr4_0488_peptide_translation | 1142 H2O + 571 ATP + 571 GTP + 17 L-Tyrosyl-tRNA(Tyr) + 21 L-Alanyl-tRNA(Ala) + 6 L-Arginyl-tRNA(Arg) + 12 L-Asparaginyl-tRNA(Asn) + 6 L-Cysteinyl-tRNA(Cys) + 11 L-Glutaminyl-tRNA(Gln) + 28 Glycyl-tRNA(Gly) + 3 L-Histidyl-tRNA(His) + 20 L-Isoleucyl-tRNA(Ile) + 30 L-Leucyl-tRNA(Leu) + 21 L-Lysine-tRNA (Lys) + 7 L-Methionyl-tRNA (Met) + 14 L-Phenylalanyl-tRNA(Phe) + 14 L-Prolyl-tRNA(Pro) + 19 L-Seryl-tRNA(Ser) + 20 L-Threonyl-tRNA(Thr) + 4 L-Tryptophanyl-tRNA(Trp) + 15 L-Valyl-tRNA(Val) + 10 L-Aspartyl-tRNA(Asp) + 7 L-Glutamyl-tRNA(Glu) -> 1142 H+ + 1142 Phosphate + 571 ADP + 571 GDP + 17 tRNA(Tyr) + 21 tRNA(Ala) + 6 tRNA(Arg) + 12 tRNA(Asn) + 6 tRNA(Cys) + 11 tRNA(Gln) + 28 tRNA(Gly) + 3 tRNA(His) + 20 tRNA(Ile) + 30 tRNA(Leu) + 21 tRNA(Lys) + 7 tRNA(Met) + 14 tRNA(Phe) + 14 tRNA(Pro) + 19 tRNA(Ser) + 20 tRNA(Thr) + 4 tRNA(Trp) + 15 tRNA(Val) + 10 tRNA(Asp) + 7 tRNA (Glu) + PAS_chr4_0488_peptide | cytoplasm | - | - | -
r_PAS_chr4_0508_peptide_translation | 2602 H2O + 1301 ATP + 1301 GTP + 37 L-Tyrosyl-tRNA(Tyr) + 40 L-Alanyl-tRNA(Ala) + 24 L-Arginyl-tRNA(Arg) + 47 L-Asparaginyl-tRNA(Asn) + 6 L-Cysteinyl-tRNA(Cys) + 25 L-Glutaminyl-tRNA(Gln) + 44 Glycyl-tRNA(Gly) + 20 L-Histidyl-tRNA(His) + 34 L-Isoleucyl-tRNA(Ile) + 46 L-Leucyl-tRNA(Leu) + 13 L-Lysine-tRNA (Lys) + 16 L-Methionyl-tRNA (Met) + 27 L-Phenylalanyl-tRNA(Phe) + 41 L-Prolyl-tRNA(Pro) + 63 L-Seryl-tRNA(Ser) + 44 L-Threonyl-tRNA(Thr) + 15 L-Tryptophanyl-tRNA(Trp) + 26 L-Valyl-tRNA(Val) + 48 L-Aspartyl-tRNA(Asp) + 34 L-Glutamyl-tRNA(Glu) -> 2602 H+ + 2602 Phosphate + 1301 ADP + 1301 GDP + 37 tRNA(Tyr) + 40 tRNA(Ala) + 24 tRNA(Arg) + 47 tRNA(Asn) + 6 tRNA(Cys) + 25 tRNA(Gln) + 44 tRNA(Gly) + 20 tRNA(His) + 34 tRNA(Ile) + 46 tRNA(Leu) + 13 tRNA(Lys) + 16 tRNA(Met) + 27 tRNA(Phe) + 41 tRNA(Pro) + 63 tRNA(Ser) + 44 tRNA(Thr) + 15 tRNA(Trp) + 26 tRNA(Val) + 48 tRNA(Asp) + 34 tRNA (Glu) + PAS_chr4_0508_peptide | cytoplasm | - | - | -
r_PAS_chr4_0511_peptide_translation | 1758 H2O + 879 ATP + 879 GTP + 10 L-Tyrosyl-tRNA(Tyr) + 48 L-Alanyl-tRNA(Ala) + 17 L-Arginyl-tRNA(Arg) + 25 L-Asparaginyl-tRNA(Asn) + 6 L-Cysteinyl-tRNA(Cys) + 15 L-Glutaminyl-tRNA(Gln) + 50 Glycyl-tRNA(Gly) + 9 L-Histidyl-tRNA(His) + 27 L-Isoleucyl-tRNA(Ile) + 35 L-Leucyl-tRNA(Leu) + 19 L-Lysine-tRNA (Lys) + 9 L-Methionyl-tRNA (Met) + 21 L-Phenylalanyl-tRNA(Phe) + 19 L-Prolyl-tRNA(Pro) + 37 L-Seryl-tRNA(Ser) + 22 L-Threonyl-tRNA(Thr) + 4 L-Tryptophanyl-tRNA(Trp) + 23 L-Valyl-tRNA(Val) + 22 L-Aspartyl-tRNA(Asp) + 21 L-Glutamyl-tRNA(Glu) -> 1758 H+ + 1758 Phosphate + 879 ADP + 879 GDP + 10 tRNA(Tyr) + 48 tRNA(Ala) + 17 tRNA(Arg) + 25 tRNA(Asn) + 6 tRNA(Cys) + 15 tRNA(Gln) + 50 tRNA(Gly) + 9 tRNA(His) + 27 tRNA(Ile) + 35 tRNA(Leu) + 19 tRNA(Lys) + 9 tRNA(Met) + 21 tRNA(Phe) + 19 tRNA(Pro) + 37 tRNA(Ser) + 22 tRNA(Thr) + 4 tRNA(Trp) + 23 tRNA(Val) + 22 tRNA(Asp) + 21 tRNA (Glu) + PAS_chr4_0511_peptide | cytoplasm | - | - | -
r_PAS_chr4_0514_peptide_translation | 2082 H2O + 1041 ATP + 1041 GTP + 22 L-Tyrosyl-tRNA(Tyr) + 52 L-Alanyl-tRNA(Ala) + 15 L-Arginyl-tRNA(Arg) + 22 L-Asparaginyl-tRNA(Asn) + 13 L-Cysteinyl-tRNA(Cys) + 9 L-Glutaminyl-tRNA(Gln) + 50 Glycyl-tRNA(Gly) + 6 L-Histidyl-tRNA(His) + 35 L-Isoleucyl-tRNA(Ile) + 42 L-Leucyl-tRNA(Leu) + 17 L-Lysine-tRNA (Lys) + 20 L-Methionyl-tRNA (Met) + 45 L-Phenylalanyl-tRNA(Phe) + 14 L-Prolyl-tRNA(Pro) + 34 L-Seryl-tRNA(Ser) + 32 L-Threonyl-tRNA(Thr) + 15 L-Tryptophanyl-tRNA(Trp) + 41 L-Valyl-tRNA(Val) + 17 L-Aspartyl-tRNA(Asp) + 19 L-Glutamyl-tRNA(Glu) -> 2082 H+ + 2082 Phosphate + 1041 ADP + 1041 GDP + 22 tRNA(Tyr) + 52 tRNA(Ala) + 15 tRNA(Arg) + 22 tRNA(Asn) + 13 tRNA(Cys) + 9 tRNA(Gln) + 50 tRNA(Gly) + 6 tRNA(His) + 35 tRNA(Ile) + 42 tRNA(Leu) + 17 tRNA(Lys) + 20 tRNA(Met) + 45 tRNA(Phe) + 14 tRNA(Pro) + 34 tRNA(Ser) + 32 tRNA(Thr) + 15 tRNA(Trp) + 41 tRNA(Val) + 17 tRNA(Asp) + 19 tRNA (Glu) + PAS_chr4_0514_peptide | cytoplasm | - | - | -
r_PAS_chr4_0522_peptide_translation | 1622 H2O + 811 ATP + 811 GTP + 17 L-Tyrosyl-tRNA(Tyr) + 31 L-Alanyl-tRNA(Ala) + 11 L-Arginyl-tRNA(Arg) + 19 L-Asparaginyl-tRNA(Asn) + 3 L-Cysteinyl-tRNA(Cys) + 17 L-Glutaminyl-tRNA(Gln) + 23 Glycyl-tRNA(Gly) + 7 L-Histidyl-tRNA(His) + 19 L-Isoleucyl-tRNA(Ile) + 40 L-Leucyl-tRNA(Leu) + 42 L-Lysine-tRNA (Lys) + 9 L-Methionyl-tRNA (Met) + 15 L-Phenylalanyl-tRNA(Phe) + 27 L-Prolyl-tRNA(Pro) + 22 L-Seryl-tRNA(Ser) + 17 L-Threonyl-tRNA(Thr) + L-Tryptophanyl-tRNA(Trp) + 31 L-Valyl-tRNA(Val) + 20 L-Aspartyl-tRNA(Asp) + 34 L-Glutamyl-tRNA(Glu) -> 1622 H+ + 1622 Phosphate + 811 ADP + 811 GDP + 17 tRNA(Tyr) + 31 tRNA(Ala) + 11 tRNA(Arg) + 19 tRNA(Asn) + 3 tRNA(Cys) + 17 tRNA(Gln) + 23 tRNA(Gly) + 7 tRNA(His) + 19 tRNA(Ile) + 40 tRNA(Leu) + 42 tRNA(Lys) + 9 tRNA(Met) + 15 tRNA(Phe) + 27 tRNA(Pro) + 22 tRNA(Ser) + 17 tRNA(Thr) + tRNA(Trp) + 31 tRNA(Val) + 20 tRNA(Asp) + 34 tRNA (Glu) + PAS_chr4_0522_peptide | cytoplasm | - | - | -
r_PAS_chr4_0535_peptide_translation | 494 H2O + 247 ATP + 247 GTP + 6 L-Tyrosyl-tRNA(Tyr) + 5 L-Alanyl-tRNA(Ala) + 10 L-Arginyl-tRNA(Arg) + 8 L-Asparaginyl-tRNA(Asn) + L-Cysteinyl-tRNA(Cys) + 12 L-Glutaminyl-tRNA(Gln) + 3 Glycyl-tRNA(Gly) + 3 L-Histidyl-tRNA(His) + 4 L-Isoleucyl-tRNA(Ile) + 10 L-Leucyl-tRNA(Leu) + 10 L-Lysine-tRNA (Lys) + 6 L-Methionyl-tRNA (Met) + 9 L-Phenylalanyl-tRNA(Phe) + 3 L-Prolyl-tRNA(Pro) + 5 L-Seryl-tRNA(Ser) + 7 L-Threonyl-tRNA(Thr) + L-Tryptophanyl-tRNA(Trp) + 9 L-Valyl-tRNA(Val) + 5 L-Aspartyl-tRNA(Asp) + 6 L-Glutamyl-tRNA(Glu) -> 494 H+ + 494 Phosphate + 247 ADP + 247 GDP + 6 tRNA(Tyr) + 5 tRNA(Ala) + 10 tRNA(Arg) + 8 tRNA(Asn) + tRNA(Cys) + 12 tRNA(Gln) + 3 tRNA(Gly) + 3 tRNA(His) + 4 tRNA(Ile) + 10 tRNA(Leu) + 10 tRNA(Lys) + 6 tRNA(Met) + 9 tRNA(Phe) + 3 tRNA(Pro) + 5 tRNA(Ser) + 7 tRNA(Thr) + tRNA(Trp) + 9 tRNA(Val) + 5 tRNA(Asp) + 6 tRNA (Glu) + PAS_chr4_0535_peptide | cytoplasm | - | - | -
r_PAS_chr4_0544_peptide_translation | 2114 H2O + 1057 ATP + 1057 GTP + 24 L-Tyrosyl-tRNA(Tyr) + 25 L-Alanyl-tRNA(Ala) + 19 L-Arginyl-tRNA(Arg) + 27 L-Asparaginyl-tRNA(Asn) + 4 L-Cysteinyl-tRNA(Cys) + 15 L-Glutaminyl-tRNA(Gln) + 30 Glycyl-tRNA(Gly) + 11 L-Histidyl-tRNA(His) + 47 L-Isoleucyl-tRNA(Ile) + 75 L-Leucyl-tRNA(Leu) + 26 L-Lysine-tRNA (Lys) + 9 L-Methionyl-tRNA (Met) + 43 L-Phenylalanyl-tRNA(Phe) + 19 L-Prolyl-tRNA(Pro) + 44 L-Seryl-tRNA(Ser) + 21 L-Threonyl-tRNA(Thr) + 10 L-Tryptophanyl-tRNA(Trp) + 39 L-Valyl-tRNA(Val) + 24 L-Aspartyl-tRNA(Asp) + 16 L-Glutamyl-tRNA(Glu) -> 2114 H+ + 2114 Phosphate + 1057 ADP + 1057 GDP + 24 tRNA(Tyr) + 25 tRNA(Ala) + 19 tRNA(Arg) + 27 tRNA(Asn) + 4 tRNA(Cys) + 15 tRNA(Gln) + 30 tRNA(Gly) + 11 tRNA(His) + 47 tRNA(Ile) + 75 tRNA(Leu) + 26 tRNA(Lys) + 9 tRNA(Met) + 43 tRNA(Phe) + 19 tRNA(Pro) + 44 tRNA(Ser) + 21 tRNA(Thr) + 10 tRNA(Trp) + 39 tRNA(Val) + 24 tRNA(Asp) + 16 tRNA (Glu) + PAS_chr4_0544_peptide | cytoplasm | - | - | -
r_PAS_chr4_0550_peptide_translation | 1318 H2O + 659 ATP + 659 GTP + 9 L-Tyrosyl-tRNA(Tyr) + 23 L-Alanyl-tRNA(Ala) + 16 L-Arginyl-tRNA(Arg) + 18 L-Asparaginyl-tRNA(Asn) + 3 L-Cysteinyl-tRNA(Cys) + 4 L-Glutaminyl-tRNA(Gln) + 23 Glycyl-tRNA(Gly) + 5 L-Histidyl-tRNA(His) + 28 L-Isoleucyl-tRNA(Ile) + 34 L-Leucyl-tRNA(Leu) + 23 L-Lysine-tRNA (Lys) + 3 L-Methionyl-tRNA (Met) + 12 L-Phenylalanyl-tRNA(Phe) + 18 L-Prolyl-tRNA(Pro) + 25 L-Seryl-tRNA(Ser) + 15 L-Threonyl-tRNA(Thr) + 2 L-Tryptophanyl-tRNA(Trp) + 23 L-Valyl-tRNA(Val) + 18 L-Aspartyl-tRNA(Asp) + 27 L-Glutamyl-tRNA(Glu) -> 1318 H+ + 1318 Phosphate + 659 ADP + 659 GDP + 9 tRNA(Tyr) + 23 tRNA(Ala) + 16 tRNA(Arg) + 18 tRNA(Asn) + 3 tRNA(Cys) + 4 tRNA(Gln) + 23 tRNA(Gly) + 5 tRNA(His) + 28 tRNA(Ile) + 34 tRNA(Leu) + 23 tRNA(Lys) + 3 tRNA(Met) + 12 tRNA(Phe) + 18 tRNA(Pro) + 25 tRNA(Ser) + 15 tRNA(Thr) + 2 tRNA(Trp) + 23 tRNA(Val) + 18 tRNA(Asp) + 27 tRNA (Glu) + PAS_chr4_0550_peptide | cytoplasm | - | - | -
r_PAS_chr4_0576_peptide_translation | 1438 H2O + 719 ATP + 719 GTP + 12 L-Tyrosyl-tRNA(Tyr) + 25 L-Alanyl-tRNA(Ala) + 11 L-Arginyl-tRNA(Arg) + 11 L-Asparaginyl-tRNA(Asn) + 12 L-Cysteinyl-tRNA(Cys) + 5 L-Glutaminyl-tRNA(Gln) + 40 Glycyl-tRNA(Gly) + 13 L-Histidyl-tRNA(His) + 22 L-Isoleucyl-tRNA(Ile) + 23 L-Leucyl-tRNA(Leu) + 28 L-Lysine-tRNA (Lys) + 7 L-Methionyl-tRNA (Met) + 16 L-Phenylalanyl-tRNA(Phe) + 17 L-Prolyl-tRNA(Pro) + 17 L-Seryl-tRNA(Ser) + 22 L-Threonyl-tRNA(Thr) + 9 L-Tryptophanyl-tRNA(Trp) + 24 L-Valyl-tRNA(Val) + 24 L-Aspartyl-tRNA(Asp) + 21 L-Glutamyl-tRNA(Glu) -> 1438 H+ + 1438 Phosphate + 719 ADP + 719 GDP + 12 tRNA(Tyr) + 25 tRNA(Ala) + 11 tRNA(Arg) + 11 tRNA(Asn) + 12 tRNA(Cys) + 5 tRNA(Gln) + 40 tRNA(Gly) + 13 tRNA(His) + 22 tRNA(Ile) + 23 tRNA(Leu) + 28 tRNA(Lys) + 7 tRNA(Met) + 16 tRNA(Phe) + 17 tRNA(Pro) + 17 tRNA(Ser) + 22 tRNA(Thr) + 9 tRNA(Trp) + 24 tRNA(Val) + 24 tRNA(Asp) + 21 tRNA (Glu) + PAS_chr4_0576_peptide | cytoplasm | - | - | -
r_PAS_chr4_0578_peptide_translation | 1210 H2O + 605 ATP + 605 GTP + 3 L-Tyrosyl-tRNA(Tyr) + 14 L-Alanyl-tRNA(Ala) + 12 L-Arginyl-tRNA(Arg) + 19 L-Asparaginyl-tRNA(Asn) + 8 L-Cysteinyl-tRNA(Cys) + 11 L-Glutaminyl-tRNA(Gln) + 21 Glycyl-tRNA(Gly) + 8 L-Histidyl-tRNA(His) + 20 L-Isoleucyl-tRNA(Ile) + 26 L-Leucyl-tRNA(Leu) + 16 L-Lysine-tRNA (Lys) + 6 L-Methionyl-tRNA (Met) + 8 L-Phenylalanyl-tRNA(Phe) + 19 L-Prolyl-tRNA(Pro) + 25 L-Seryl-tRNA(Ser) + 15 L-Threonyl-tRNA(Thr) + 3 L-Tryptophanyl-tRNA(Trp) + 27 L-Valyl-tRNA(Val) + 19 L-Aspartyl-tRNA(Asp) + 22 L-Glutamyl-tRNA(Glu) -> 1210 H+ + 1210 Phosphate + 605 ADP + 605 GDP + 3 tRNA(Tyr) + 14 tRNA(Ala) + 12 tRNA(Arg) + 19 tRNA(Asn) + 8 tRNA(Cys) + 11 tRNA(Gln) + 21 tRNA(Gly) + 8 tRNA(His) + 20 tRNA(Ile) + 26 tRNA(Leu) + 16 tRNA(Lys) + 6 tRNA(Met) + 8 tRNA(Phe) + 19 tRNA(Pro) + 25 tRNA(Ser) + 15 tRNA(Thr) + 3 tRNA(Trp) + 27 tRNA(Val) + 19 tRNA(Asp) + 22 tRNA (Glu) + PAS_chr4_0578_peptide | cytoplasm | - | - | -
r_PAS_chr4_0579_peptide_translation | 2286 H2O + 1143 ATP + 1143 GTP + 29 L-Tyrosyl-tRNA(Tyr) + 29 L-Alanyl-tRNA(Ala) + 33 L-Arginyl-tRNA(Arg) + 36 L-Asparaginyl-tRNA(Asn) + 4 L-Cysteinyl-tRNA(Cys) + 26 L-Glutaminyl-tRNA(Gln) + 39 Glycyl-tRNA(Gly) + 11 L-Histidyl-tRNA(His) + 45 L-Isoleucyl-tRNA(Ile) + 65 L-Leucyl-tRNA(Leu) + 20 L-Lysine-tRNA (Lys) + 9 L-Methionyl-tRNA (Met) + 26 L-Phenylalanyl-tRNA(Phe) + 23 L-Prolyl-tRNA(Pro) + 46 L-Seryl-tRNA(Ser) + 19 L-Threonyl-tRNA(Thr) + 10 L-Tryptophanyl-tRNA(Trp) + 29 L-Valyl-tRNA(Val) + 46 L-Aspartyl-tRNA(Asp) + 26 L-Glutamyl-tRNA(Glu) -> 2286 H+ + 2286 Phosphate + 1143 ADP + 1143 GDP + 29 tRNA(Tyr) + 29 tRNA(Ala) + 33 tRNA(Arg) + 36 tRNA(Asn) + 4 tRNA(Cys) + 26 tRNA(Gln) + 39 tRNA(Gly) + 11 tRNA(His) + 45 tRNA(Ile) + 65 tRNA(Leu) + 20 tRNA(Lys) + 9 tRNA(Met) + 26 tRNA(Phe) + 23 tRNA(Pro) + 46 tRNA(Ser) + 19 tRNA(Thr) + 10 tRNA(Trp) + 29 tRNA(Val) + 46 tRNA(Asp) + 26 tRNA (Glu) + PAS_chr4_0579_peptide | cytoplasm | - | - | -
r_PAS_chr4_0580_peptide_translation | 1466 H2O + 733 ATP + 733 GTP + 7 L-Tyrosyl-tRNA(Tyr) + 29 L-Alanyl-tRNA(Ala) + 14 L-Arginyl-tRNA(Arg) + 15 L-Asparaginyl-tRNA(Asn) + L-Cysteinyl-tRNA(Cys) + 8 L-Glutaminyl-tRNA(Gln) + 30 Glycyl-tRNA(Gly) + 9 L-Histidyl-tRNA(His) + 28 L-Isoleucyl-tRNA(Ile) + 33 L-Leucyl-tRNA(Leu) + 29 L-Lysine-tRNA (Lys) + 9 L-Methionyl-tRNA (Met) + 13 L-Phenylalanyl-tRNA(Phe) + 15 L-Prolyl-tRNA(Pro) + 25 L-Seryl-tRNA(Ser) + 24 L-Threonyl-tRNA(Thr) + 2 L-Tryptophanyl-tRNA(Trp) + 32 L-Valyl-tRNA(Val) + 24 L-Aspartyl-tRNA(Asp) + 19 L-Glutamyl-tRNA(Glu) -> 1466 H+ + 1466 Phosphate + 733 ADP + 733 GDP + 7 tRNA(Tyr) + 29 tRNA(Ala) + 14 tRNA(Arg) + 15 tRNA(Asn) + tRNA(Cys) + 8 tRNA(Gln) + 30 tRNA(Gly) + 9 tRNA(His) + 28 tRNA(Ile) + 33 tRNA(Leu) + 29 tRNA(Lys) + 9 tRNA(Met) + 13 tRNA(Phe) + 15 tRNA(Pro) + 25 tRNA(Ser) + 24 tRNA(Thr) + 2 tRNA(Trp) + 32 tRNA(Val) + 24 tRNA(Asp) + 19 tRNA (Glu) + PAS_chr4_0580_peptide | cytoplasm | - | - | -
r_PAS_chr4_0587_peptide_translation | 1994 H2O + 997 ATP + 997 GTP + 19 L-Tyrosyl-tRNA(Tyr) + 51 L-Alanyl-tRNA(Ala) + 25 L-Arginyl-tRNA(Arg) + 17 L-Asparaginyl-tRNA(Asn) + 2 L-Cysteinyl-tRNA(Cys) + 21 L-Glutaminyl-tRNA(Gln) + 35 Glycyl-tRNA(Gly) + 10 L-Histidyl-tRNA(His) + 28 L-Isoleucyl-tRNA(Ile) + 44 L-Leucyl-tRNA(Leu) + 36 L-Lysine-tRNA (Lys) + 11 L-Methionyl-tRNA (Met) + 19 L-Phenylalanyl-tRNA(Phe) + 24 L-Prolyl-tRNA(Pro) + 39 L-Seryl-tRNA(Ser) + 26 L-Threonyl-tRNA(Thr) + 3 L-Tryptophanyl-tRNA(Trp) + 33 L-Valyl-tRNA(Val) + 23 L-Aspartyl-tRNA(Asp) + 32 L-Glutamyl-tRNA(Glu) -> 1994 H+ + 1994 Phosphate + 997 ADP + 997 GDP + 19 tRNA(Tyr) + 51 tRNA(Ala) + 25 tRNA(Arg) + 17 tRNA(Asn) + 2 tRNA(Cys) + 21 tRNA(Gln) + 35 tRNA(Gly) + 10 tRNA(His) + 28 tRNA(Ile) + 44 tRNA(Leu) + 36 tRNA(Lys) + 11 tRNA(Met) + 19 tRNA(Phe) + 24 tRNA(Pro) + 39 tRNA(Ser) + 26 tRNA(Thr) + 3 tRNA(Trp) + 33 tRNA(Val) + 23 tRNA(Asp) + 32 tRNA (Glu) + PAS_chr4_0587_peptide | cytoplasm | - | - | -
r_PAS_chr4_0592_peptide_translation | 1322 H2O + 661 ATP + 661 GTP + 13 L-Tyrosyl-tRNA(Tyr) + 38 L-Alanyl-tRNA(Ala) + 13 L-Arginyl-tRNA(Arg) + 16 L-Asparaginyl-tRNA(Asn) + 3 L-Cysteinyl-tRNA(Cys) + 10 L-Glutaminyl-tRNA(Gln) + 20 Glycyl-tRNA(Gly) + 8 L-Histidyl-tRNA(His) + 22 L-Isoleucyl-tRNA(Ile) + 26 L-Leucyl-tRNA(Leu) + 13 L-Lysine-tRNA (Lys) + 12 L-Methionyl-tRNA (Met) + 14 L-Phenylalanyl-tRNA(Phe) + 19 L-Prolyl-tRNA(Pro) + 31 L-Seryl-tRNA(Ser) + 25 L-Threonyl-tRNA(Thr) + 3 L-Tryptophanyl-tRNA(Trp) + 22 L-Valyl-tRNA(Val) + 10 L-Aspartyl-tRNA(Asp) + 12 L-Glutamyl-tRNA(Glu) -> 1322 H+ + 1322 Phosphate + 661 ADP + 661 GDP + 13 tRNA(Tyr) + 38 tRNA(Ala) + 13 tRNA(Arg) + 16 tRNA(Asn) + 3 tRNA(Cys) + 10 tRNA(Gln) + 20 tRNA(Gly) + 8 tRNA(His) + 22 tRNA(Ile) + 26 tRNA(Leu) + 13 tRNA(Lys) + 12 tRNA(Met) + 14 tRNA(Phe) + 19 tRNA(Pro) + 31 tRNA(Ser) + 25 tRNA(Thr) + 3 tRNA(Trp) + 22 tRNA(Val) + 10 tRNA(Asp) + 12 tRNA (Glu) + PAS_chr4_0592_peptide | cytoplasm | - | - | -
r_PAS_chr4_0593_peptide_translation | 1390 H2O + 695 ATP + 695 GTP + 9 L-Tyrosyl-tRNA(Tyr) + 28 L-Alanyl-tRNA(Ala) + 18 L-Arginyl-tRNA(Arg) + 15 L-Asparaginyl-tRNA(Asn) + 6 L-Glutaminyl-tRNA(Gln) + 27 Glycyl-tRNA(Gly) + 11 L-Histidyl-tRNA(His) + 24 L-Isoleucyl-tRNA(Ile) + 35 L-Leucyl-tRNA(Leu) + 25 L-Lysine-tRNA (Lys) + 6 L-Methionyl-tRNA (Met) + 10 L-Phenylalanyl-tRNA(Phe) + 16 L-Prolyl-tRNA(Pro) + 16 L-Seryl-tRNA(Ser) + 20 L-Threonyl-tRNA(Thr) + 3 L-Tryptophanyl-tRNA(Trp) + 29 L-Valyl-tRNA(Val) + 25 L-Aspartyl-tRNA(Asp) + 24 L-Glutamyl-tRNA(Glu) -> 1390 H+ + 1390 Phosphate + 695 ADP + 695 GDP + 9 tRNA(Tyr) + 28 tRNA(Ala) + 18 tRNA(Arg) + 15 tRNA(Asn) + 6 tRNA(Gln) + 27 tRNA(Gly) + 11 tRNA(His) + 24 tRNA(Ile) + 35 tRNA(Leu) + 25 tRNA(Lys) + 6 tRNA(Met) + 10 tRNA(Phe) + 16 tRNA(Pro) + 16 tRNA(Ser) + 20 tRNA(Thr) + 3 tRNA(Trp) + 29 tRNA(Val) + 25 tRNA(Asp) + 24 tRNA (Glu) + PAS_chr4_0593_peptide | cytoplasm | - | - | -
r_PAS_chr4_0598_peptide_translation | 2290 H2O + 1145 ATP + 1145 GTP + 24 L-Tyrosyl-tRNA(Tyr) + 33 L-Alanyl-tRNA(Ala) + 24 L-Arginyl-tRNA(Arg) + 19 L-Asparaginyl-tRNA(Asn) + 9 L-Cysteinyl-tRNA(Cys) + 14 L-Glutaminyl-tRNA(Gln) + 45 Glycyl-tRNA(Gly) + 18 L-Histidyl-tRNA(His) + 48 L-Isoleucyl-tRNA(Ile) + 55 L-Leucyl-tRNA(Leu) + 38 L-Lysine-tRNA (Lys) + 15 L-Methionyl-tRNA (Met) + 23 L-Phenylalanyl-tRNA(Phe) + 22 L-Prolyl-tRNA(Pro) + 45 L-Seryl-tRNA(Ser) + 25 L-Threonyl-tRNA(Thr) + 6 L-Tryptophanyl-tRNA(Trp) + 39 L-Valyl-tRNA(Val) + 34 L-Aspartyl-tRNA(Asp) + 36 L-Glutamyl-tRNA(Glu) -> 2290 H+ + 2290 Phosphate + 1145 ADP + 1145 GDP + 24 tRNA(Tyr) + 33 tRNA(Ala) + 24 tRNA(Arg) + 19 tRNA(Asn) + 9 tRNA(Cys) + 14 tRNA(Gln) + 45 tRNA(Gly) + 18 tRNA(His) + 48 tRNA(Ile) + 55 tRNA(Leu) + 38 tRNA(Lys) + 15 tRNA(Met) + 23 tRNA(Phe) + 22 tRNA(Pro) + 45 tRNA(Ser) + 25 tRNA(Thr) + 6 tRNA(Trp) + 39 tRNA(Val) + 34 tRNA(Asp) + 36 tRNA (Glu) + PAS_chr4_0598_peptide | cytoplasm | - | - | -
r_PAS_chr4_0610_peptide_translation | 1314 H2O + 657 ATP + 657 GTP + 18 L-Tyrosyl-tRNA(Tyr) + 25 L-Alanyl-tRNA(Ala) + 5 L-Arginyl-tRNA(Arg) + 19 L-Asparaginyl-tRNA(Asn) + 2 L-Cysteinyl-tRNA(Cys) + 13 L-Glutaminyl-tRNA(Gln) + 18 Glycyl-tRNA(Gly) + 9 L-Histidyl-tRNA(His) + 32 L-Isoleucyl-tRNA(Ile) + 43 L-Leucyl-tRNA(Leu) + 22 L-Lysine-tRNA (Lys) + 7 L-Methionyl-tRNA (Met) + 19 L-Phenylalanyl-tRNA(Phe) + 9 L-Prolyl-tRNA(Pro) + 20 L-Seryl-tRNA(Ser) + 18 L-Threonyl-tRNA(Thr) + 4 L-Tryptophanyl-tRNA(Trp) + 19 L-Valyl-tRNA(Val) + 9 L-Aspartyl-tRNA(Asp) + 17 L-Glutamyl-tRNA(Glu) -> 1314 H+ + 1314 Phosphate + 657 ADP + 657 GDP + 18 tRNA(Tyr) + 25 tRNA(Ala) + 5 tRNA(Arg) + 19 tRNA(Asn) + 2 tRNA(Cys) + 13 tRNA(Gln) + 18 tRNA(Gly) + 9 tRNA(His) + 32 tRNA(Ile) + 43 tRNA(Leu) + 22 tRNA(Lys) + 7 tRNA(Met) + 19 tRNA(Phe) + 9 tRNA(Pro) + 20 tRNA(Ser) + 18 tRNA(Thr) + 4 tRNA(Trp) + 19 tRNA(Val) + 9 tRNA(Asp) + 17 tRNA (Glu) + PAS_chr4_0610_peptide | cytoplasm | - | - | -
r_PAS_chr4_0613_peptide_translation | 1718 H2O + 859 ATP + 859 GTP + 16 L-Tyrosyl-tRNA(Tyr) + 16 L-Alanyl-tRNA(Ala) + 17 L-Arginyl-tRNA(Arg) + 15 L-Asparaginyl-tRNA(Asn) + 8 L-Cysteinyl-tRNA(Cys) + 8 L-Glutaminyl-tRNA(Gln) + 43 Glycyl-tRNA(Gly) + 11 L-Histidyl-tRNA(His) + 29 L-Isoleucyl-tRNA(Ile) + 38 L-Leucyl-tRNA(Leu) + 38 L-Lysine-tRNA (Lys) + 6 L-Methionyl-tRNA (Met) + 17 L-Phenylalanyl-tRNA(Phe) + 16 L-Prolyl-tRNA(Pro) + 21 L-Seryl-tRNA(Ser) + 30 L-Threonyl-tRNA(Thr) + 5 L-Tryptophanyl-tRNA(Trp) + 35 L-Valyl-tRNA(Val) + 25 L-Aspartyl-tRNA(Asp) + 35 L-Glutamyl-tRNA(Glu) -> 1718 H+ + 1718 Phosphate + 859 ADP + 859 GDP + 16 tRNA(Tyr) + 16 tRNA(Ala) + 17 tRNA(Arg) + 15 tRNA(Asn) + 8 tRNA(Cys) + 8 tRNA(Gln) + 43 tRNA(Gly) + 11 tRNA(His) + 29 tRNA(Ile) + 38 tRNA(Leu) + 38 tRNA(Lys) + 6 tRNA(Met) + 17 tRNA(Phe) + 16 tRNA(Pro) + 21 tRNA(Ser) + 30 tRNA(Thr) + 5 tRNA(Trp) + 35 tRNA(Val) + 25 tRNA(Asp) + 35 tRNA (Glu) + PAS_chr4_0613_peptide | cytoplasm | - | - | -
r_PAS_chr4_0621_peptide_translation | 3150 H2O + 1575 ATP + 1575 GTP + 47 L-Tyrosyl-tRNA(Tyr) + 45 L-Alanyl-tRNA(Ala) + 33 L-Arginyl-tRNA(Arg) + 59 L-Asparaginyl-tRNA(Asn) + 6 L-Cysteinyl-tRNA(Cys) + 15 L-Glutaminyl-tRNA(Gln) + 46 Glycyl-tRNA(Gly) + 15 L-Histidyl-tRNA(His) + 32 L-Isoleucyl-tRNA(Ile) + 64 L-Leucyl-tRNA(Leu) + 32 L-Lysine-tRNA (Lys) + 11 L-Methionyl-tRNA (Met) + 42 L-Phenylalanyl-tRNA(Phe) + 36 L-Prolyl-tRNA(Pro) + 58 L-Seryl-tRNA(Ser) + 58 L-Threonyl-tRNA(Thr) + 15 L-Tryptophanyl-tRNA(Trp) + 51 L-Valyl-tRNA(Val) + 58 L-Aspartyl-tRNA(Asp) + 64 L-Glutamyl-tRNA(Glu) -> 3150 H+ + 3150 Phosphate + 1575 ADP + 1575 GDP + 47 tRNA(Tyr) + 45 tRNA(Ala) + 33 tRNA(Arg) + 59 tRNA(Asn) + 6 tRNA(Cys) + 15 tRNA(Gln) + 46 tRNA(Gly) + 15 tRNA(His) + 32 tRNA(Ile) + 64 tRNA(Leu) + 32 tRNA(Lys) + 11 tRNA(Met) + 42 tRNA(Phe) + 36 tRNA(Pro) + 58 tRNA(Ser) + 58 tRNA(Thr) + 15 tRNA(Trp) + 51 tRNA(Val) + 58 tRNA(Asp) + 64 tRNA (Glu) + PAS_chr4_0621_peptide | cytoplasm | - | - | -
r_PAS_chr4_0624_peptide_translation | 1922 H2O + 961 ATP + 961 GTP + 11 L-Tyrosyl-tRNA(Tyr) + 43 L-Alanyl-tRNA(Ala) + 22 L-Arginyl-tRNA(Arg) + 18 L-Asparaginyl-tRNA(Asn) + 2 L-Cysteinyl-tRNA(Cys) + 18 L-Glutaminyl-tRNA(Gln) + 38 Glycyl-tRNA(Gly) + 14 L-Histidyl-tRNA(His) + 27 L-Isoleucyl-tRNA(Ile) + 52 L-Leucyl-tRNA(Leu) + 28 L-Lysine-tRNA (Lys) + 12 L-Methionyl-tRNA (Met) + 19 L-Phenylalanyl-tRNA(Phe) + 18 L-Prolyl-tRNA(Pro) + 31 L-Seryl-tRNA(Ser) + 31 L-Threonyl-tRNA(Thr) + 3 L-Tryptophanyl-tRNA(Trp) + 36 L-Valyl-tRNA(Val) + 30 L-Aspartyl-tRNA(Asp) + 27 L-Glutamyl-tRNA(Glu) -> 1922 H+ + 1922 Phosphate + 961 ADP + 961 GDP + 11 tRNA(Tyr) + 43 tRNA(Ala) + 22 tRNA(Arg) + 18 tRNA(Asn) + 2 tRNA(Cys) + 18 tRNA(Gln) + 38 tRNA(Gly) + 14 tRNA(His) + 27 tRNA(Ile) + 52 tRNA(Leu) + 28 tRNA(Lys) + 12 tRNA(Met) + 19 tRNA(Phe) + 18 tRNA(Pro) + 31 tRNA(Ser) + 31 tRNA(Thr) + 3 tRNA(Trp) + 36 tRNA(Val) + 30 tRNA(Asp) + 27 tRNA (Glu) + PAS_chr4_0624_peptide | cytoplasm | - | - | -